A KEGG organism pathway
Organism: Methanococcus maripaludis C5 (Prokaryotes > Archaea > Methanobacteriota > Methanococcus)
Genes are placed on KEGG's reference pathway by orthology. The organism may not use every step.

[Reaction sequence 1]
Step 1: GTP => (8S)-3',8-Cyclo-7,8-dihydroguanosine 5'-triphosphate. GTP + S-Adenosyl-L-methionine + Reduced acceptor <=> (8S)-3',8-Cyclo-7,8-dihydroguanosine 5'-triphosphate + 5'-Deoxyadenosine + L-Methionine + Acceptor (R09394, EC 4.1.99.22). Catalysed by GTP 3',8-cyclase: MmarC5_1036.
Step 2: (8S)-3',8-Cyclo-7,8-dihydroguanosine 5'-triphosphate => Precursor Z. (8S)-3',8-Cyclo-7,8-dihydroguanosine 5'-triphosphate + H2O <=> Precursor Z + Diphosphate (R11372, EC 4.6.1.17). Catalysed by cyclic pyranopterin monophosphate synthase: MmarC5_0528.
Step 3: Precursor Z => Molybdopterin. Precursor Z + 2 Thiocarboxy-[sulfur-carrier protein] <=> Molybdopterin + 2 Sulfur-carrier protein (R09395, EC 2.8.1.12). Catalysed by molybdopterin synthase catalytic subunit: MmarC5_0356.
Step 4: Molybdopterin => Adenylated molybdopterin. ATP + Molybdopterin <=> Diphosphate + Adenylated molybdopterin (R09726, EC 2.7.7.75). Catalysed by molybdopterin adenylyltransferase: MmarC5_0092.
Step 5: Adenylated molybdopterin => Molybdoenzyme molybdenum cofactor. Adenylated molybdopterin + Molybdate <=> Molybdoenzyme molybdenum cofactor + AMP + H2O (R09735, EC 2.10.1.1). Catalysed by molybdopterin molybdotransferase: MmarC5_1062, MmarC5_1448, MmarC5_1790.

[Further reactions]
- 7,8-Dihydroneopterin => 6-(Hydroxymethyl)-7,8-dihydropterin. 7,8-Dihydroneopterin <=> Glycolaldehyde + 6-(Hydroxymethyl)-7,8-dihydropterin (R03504, EC 4.1.2.25). Catalysed by dihydroneopterin aldolase: MmarC5_1430.
- 6-(Hydroxymethyl)-7,8-dihydropterin => 6-Hydroxymethyl-7,8-dihydropterin diphosphate. ATP + 6-(Hydroxymethyl)-7,8-dihydropterin <=> AMP + 6-Hydroxymethyl-7,8-dihydropterin diphosphate (R03503, EC 2.7.6.3). Catalysed by 2-amino-4-hydroxy-6-hydroxymethyldihydropteridine diphosphokinase: MmarC5_1028.
- 7,8-Dihydroneopterin 3'-triphosphate => 6-Carboxy-5,6,7,8-tetrahydropterin. 7,8-Dihydroneopterin 3'-triphosphate + H2O <=> 6-Carboxy-5,6,7,8-tetrahydropterin + Acetaldehyde + Triphosphate (R09959, EC 4.1.2.50). Catalysed by 6-pyruvoyltetrahydropterin/6-carboxytetrahydropterin synthase: MmarC5_0341.
- 6-Carboxy-5,6,7,8-tetrahydropterin => 7-Carboxy-7-carbaguanine. 6-Carboxy-5,6,7,8-tetrahydropterin <=> 7-Carboxy-7-carbaguanine + Ammonia (R10002, EC 4.3.99.3). Catalysed by 7-carboxy-7-deazaguanine synthase: MmarC5_1600.
- 7-Carboxy-7-carbaguanine => 7-Cyano-7-carbaguanine. 2 ATP + Ammonia + 7-Carboxy-7-carbaguanine <=> 2 AMP + 2 Diphosphate + 7-Cyano-7-carbaguanine (R09978, EC 6.3.4.20). Catalysed by 7-cyano-7-deazaguanine synthase: MmarC5_1470.
- 7,8-Dihydroneopterin 3'-triphosphate => 6-Pyruvoyltetrahydropterin. 7,8-Dihydroneopterin 3'-triphosphate <=> 6-Pyruvoyltetrahydropterin + Triphosphate (R04286, EC 4.2.3.12). Catalysed by 6-pyruvoyltetrahydropterin/6-carboxytetrahydropterin synthase: MmarC5_0341.
- GTP => 7,8-Dihydroneopterin 2',3'-cyclic phosphate. GTP + H2O <=> 7,8-Dihydroneopterin 2',3'-cyclic phosphate + Formate + Diphosphate (R10348, EC 3.5.4.39). Catalysed by GTP cyclohydrolase IV: MmarC5_1646.
- 7,8-Dihydroneopterin 2',3'-cyclic phosphate => Dihydroneopterin phosphate. 7,8-Dihydroneopterin 2',3'-cyclic phosphate + H2O <=> Dihydroneopterin phosphate (R10344, EC 3.1.4.56). Catalysed by 7,8-dihydroneopterin 2',3'-cyclic phosphate phosphodiesterase: MmarC5_1443.
- 7,8-Dihydroneopterin 2',3'-cyclic phosphate => 7,8-Dihydroneopterin 2'-phosphate. 7,8-Dihydroneopterin 2',3'-cyclic phosphate + H2O <=> 7,8-Dihydroneopterin 2'-phosphate (R10345, EC 3.1.4.56). Catalysed by 7,8-dihydroneopterin 2',3'-cyclic phosphate phosphodiesterase: MmarC5_1443.
- 4-(beta-D-Ribofuranosyl)aniline 5'-phosphate + 6-Hydroxymethyl-7,8-dihydropterin diphosphate => N-[(7,8-Dihydropterin-6-yl)methyl]-4-(beta-D-ribofuranosyl)aniline 5'-phosphate. 6-Hydroxymethyl-7,8-dihydropterin diphosphate + 4-(beta-D-Ribofuranosyl)aniline 5'-phosphate <=> N-[(7,8-Dihydropterin-6-yl)methyl]-4-(beta-D-ribofuranosyl)aniline 5'-phosphate + Diphosphate (R10339, EC 2.5.1.105). Catalysed by 7,8-dihydropterin-6-yl-methyl-4-(beta-D-ribofuranosyl)aminobenzene 5'-phosphate synthase: MmarC5_1026.
- Molybdoenzyme molybdenum cofactor => Guanylyl molybdenum cofactor. Molybdoenzyme molybdenum cofactor + GTP <=> Guanylyl molybdenum cofactor + Diphosphate (R11581, EC 2.7.7.77). Catalysed by molybdenum cofactor guanylyltransferase: MmarC5_1034.
- 5,6,7,8-Tetrahydromethanopterin => Tetrahydrosarcinapterin. ATP + 5,6,7,8-Tetrahydromethanopterin + L-Glutamate <=> ADP + Orthophosphate + Tetrahydrosarcinapterin (R09594, EC 6.3.2.33). Catalysed by tetrahydromethanopterin:alpha-L-glutamate ligase: MmarC5_0874.
- 5-Phospho-alpha-D-ribose 1-diphosphate + 4-Hydroxybenzoate => 4-(beta-D-Ribofuranosyl)phenol 5'-phosphate. 5-Phospho-alpha-D-ribose 1-diphosphate + 4-Hydroxybenzoate <=> 4-(beta-D-Ribofuranosyl)phenol 5'-phosphate + CO2 + Diphosphate (R11102, EC 2.4.2.54). Catalysed by beta-ribofuranosylaminobenzene 5'-phosphate synthase: MmarC5_1394.

Name of this pathway: Folate biosynthesis - Methanococcus maripaludis C5
KEGG pathway mmq00790
Class: Metabolism > Metabolism of cofactors and vitamins

[Modules complete in this genome]
- Molybdenum cofactor biosynthesis, GTP => molybdenum cofactor (M00880)
